Pentose Phosphate Pathway in Escherichia coli str. K-12 substr. MG1655
Subsystem of glycaerobicNH4 (SBRG/MetPath), a genome-scale metabolic model of Escherichia coli str. K-12 substr. MG1655. It holds 12 reactions and 15 genes.

1. Glucose 6-phosphate dehydrogenase, EC 1.1.1.363, 1.1.1.49
   D-Glucose 6-phosphate + Nicotinamide adenine dinucleotide phosphate ⇌ 6-phospho-D-glucono-1,5-lactone + H+ + Nicotinamide adenine dinucleotide phosphate - reduced  (cytosol)
   Genes: zwf [b1852]

2. 6-phosphogluconolactonase, EC 3.1.1.31
   6-phospho-D-glucono-1,5-lactone + H2O → 6-Phospho-D-gluconate + H+  (cytosol)
   Genes: pgl [b0767]

3. 6-phosphogluconate dehydratase, EC 4.2.1.12
   6-Phospho-D-gluconate → 2-Dehydro-3-deoxy-D-gluconate 6-phosphate + H2O  (cytosol)
   Genes: edd [b1851]

4. 2-dehydro-3-deoxy-phosphogluconate aldolase, EC 4.1.2.14, 4.1.2.55
   2-Dehydro-3-deoxy-D-gluconate 6-phosphate → Glyceraldehyde 3-phosphate + Pyruvate  (cytosol)
   Genes: eda [b1850]

5. Transaldolase, EC 2.2.1.2
   Glyceraldehyde 3-phosphate + Sedoheptulose 7-phosphate ⇌ D-Erythrose 4-phosphate + D-Fructose 6-phosphate  (cytosol)
   Genes: talA [b2464] or talB [b0008]

6. Sedoheptulose 1,7-bisphosphate D-glyceraldehyde-3-phosphate-lyase, EC 4.1.2, 4.1.2.13
   Sedoheptulose 1,7-bisphosphate ⇌ Dihydroxyacetone phosphate + D-Erythrose 4-phosphate  (cytosol)
   Genes: fbaA [b2925]

7. Transketolase, EC 2.2.1.1
   D-Erythrose 4-phosphate + D-Xylulose 5-phosphate ⇌ D-Fructose 6-phosphate + Glyceraldehyde 3-phosphate  (cytosol)
   Genes: tktA [b2935] or tktB [b2465]

8. Transketolase, EC 2.2.1.1
   Alpha-D-Ribose 5-phosphate + D-Xylulose 5-phosphate ⇌ Glyceraldehyde 3-phosphate + Sedoheptulose 7-phosphate  (cytosol)
   Genes: tktA [b2935] or tktB [b2465]

9. Phosphofructokinase (s7p), EC 2.7.1, 2.7.1.11
   ATP + Sedoheptulose 7-phosphate → ADP + H+ + Sedoheptulose 1,7-bisphosphate  (cytosol)
   Genes: pfkA [b3916]

10. Phosphogluconate dehydrogenase, EC 1.1.1.351, 1.1.1.44
   6-Phospho-D-gluconate + Nicotinamide adenine dinucleotide phosphate → CO2 + Nicotinamide adenine dinucleotide phosphate - reduced + D-Ribulose 5-phosphate  (cytosol)
   Genes: gnd [b2029]

11. Ribulose 5-phosphate 3-epimerase, EC 5.1.3.1
   D-Ribulose 5-phosphate ⇌ D-Xylulose 5-phosphate  (cytosol)
   Genes: sgcE [b4301] or rpe [b3386]

12. Ribose-5-phosphate isomerase, EC 5.3.1.6
   Alpha-D-Ribose 5-phosphate ⇌ D-Ribulose 5-phosphate  (cytosol)
   Genes: rpiA [b2914] or rpiB [b4090]